Benzoate degradation in Alistipes onderdonkii WAL 8169 = DSM 19147
Subsystem of . (ModelSEED/MicrobiomeNotebooks), a genome-scale metabolic model of Alistipes onderdonkii WAL 8169 = DSM 19147. It holds 5 reactions and 2 genes.
The model file names no subsystems; reactions are grouped by the subsystem or pathway that their identifiers have in BiGG, VMH, KEGG or MetaCyc, so a group may be only a fragment of its pathway.

- H+ + 4-Carboxymuconolactone → CO2 + 3-oxoadipate-enol-lactone in the cytosol. 4-Carboxymuconolactone carboxy-lyase (EC 4.1.1.44), encoded by EMIPPF_07240 or EMIPPF_15615.
- Acetyl-CoA + Glutaryl-CoA → CoA + 3-Ketopimelyl-CoA in the cytosol. dicarboxylate 3oxoacyl-coa thiolase (c7:0) (EC 2.3.1.-), no gene assigned.
- 3-Ketopimelyl-CoA + NADH + H+ → 3-Hydroxypimelyl-CoA + NAD in the cytosol. 3-hydroxypimeloyl-CoA:NAD+ oxidoreductase (EC 1.1.1.259), no gene assigned.
- 3-Hydroxypimelyl-CoA → 6-Carboxyhex-2-enoyl-CoA + H2O in the cytosol. dicarboxylate enoyl-coa hydratase (c7:0) (EC 4.2.1.-), no gene assigned.
- NADH + 6-Carboxyhex-2-enoyl-CoA → NAD + Pimeloyl-CoA in the cytosol. pimeloyl-CoA:NAD+ oxidoreductase (EC 1.3.1.62), no gene assigned.